# Cardiolipin Biosynthesis CL(a-13:0/a-15:0/i-16:0/a-25:0) (SMP0044151, PW045055)

Organism: Homo sapiens
Category: Disease

## Summary
Cardiolipin (CL) is an important component of the inner mitochondrial membrane where it constitutes about 20% of the total lipid composition. It is essential for the optimal function of numerous enzymes that are involved in mitochondrial energy metabolism. (Wikipedia) Cardiolipin biosynthesis occurs mainly in the mitochondria, but there also exists an alternative synthesis route for CDP-diacylglycerol that takes place in the endoplasmic reticulum. This second route may supplement this pathway. All membrane-localized enzymes are coloured dark green in the image. First, dihydroxyacetone phosphate (or glycerone phosphate) from glycolysis is used by the cytosolic enzyme glycerol-3-phosphate dehydrogenase [NAD(+)] to synthesize sn-glycerol 3-phosphate. Second, the mitochondrial outer membrane enzyme glycerol-3-phosphate acyltransferase esterifies an acyl-group to the sn-1 position of sn-glycerol 3-phosphate to form 1-acyl-sn-glycerol 3-phosphate (lysophosphatidic acid or LPA). Third, the enzyme 1-acyl-sn-glycerol-3-phosphate acyltransferase converts LPA into phosphatidic acid (PA or 1,2-diacyl-sn-glycerol 3-phosphate) by esterifying an acyl-group to the sn-2 position of the glycerol backbone. PA is then transferred to the inner mitochondrial membrane to continue cardiolipin synthesis. Fourth, magnesium-dependent phosphatidate cytidylyltransferase catalyzes the conversion of PA into CDP-diacylglycerol. Fifth, CDP-diacylglycerol--glycerol-3-phosphate 3-phosphatidyltransferase synthesizes phosphatidylglycerophosphate (PGP). Sixth, phosphatidylglycerophosphatase and protein-tyrosine phosphatase dephosphorylates PGP to form phosphatidylglycerol (PG). Last, cardiolipin synthase catalyzes the synthesis of cardiolipin by transferring a phosphatidyl group from a second CDP-diacylglycerol to PG. It requires a divalent metal cation cofactor. Newly synthesized cardiolipins undergo remodeling, a process carried out by the enzyme tafazzin. A mutated tafazzin gene disrupts this post-synthetic remodeling and causes Barth syndrome (BTHS), an X-linked human disease (PMID: 16973164). BTHS patients seem to lack acyl specificity and consequently, many potential cardiolipin species can exist (PMID: 16226238).

## Reactions
1. NADH + Dihydroxyacetone phosphate + Hydrogen Ion => NAD + Glycerol 3-phosphate; catalyst: Glycerol-3-phosphate dehydrogenase [NAD(+)], cytoplasmic (GPD1)
2. Anteisotridecanoyl-CoA + Glycerol 3-phosphate => Coenzyme A + LPA(a-13:0/0:0); catalyst: Glycerol-3-phosphate acyltransferase 1, mitochondrial (GPAM)
3. Anteisopentadecanoyl-CoA + LPA(a-13:0/0:0) => Coenzyme A + PA(a-13:0/a-15:0); catalyst: 1-acyl-sn-glycerol-3-phosphate acyltransferase epsilon (AGPAT5)
4. Cytidine triphosphate + PA(a-13:0/a-15:0) => CDP-DG(a-13:0/a-15:0) + Pyrophosphate; catalyst: Phosphatidate cytidylyltransferase 2 (CDS2); EC 2.7.7.41
5. CDP-DG(a-13:0/a-15:0) + Glycerol 3-phosphate => Cytidine monophosphate + PGP(a-13:0/a-15:0); catalyst: CDP-diacylglycerol--glycerol-3-phosphate 3-phosphatidyltransferase, mitochondrial (PGS1); EC 2.7.8.5
6. Water + PGP(a-13:0/a-15:0) => PG(a-13:0/a-15:0) + Phosphate; catalyst: Phosphatidylglycerophosphatase and protein-tyrosine phosphatase 1 (PTPMT1)
7. PG(a-13:0/a-15:0) + CDP-DG(i-16:0/a-25:0) => Cytidine monophosphate + CL(a-13:0/a-15:0/i-16:0/a-25:0); catalyst: Cardiolipin synthase (CRLS1)

## Linked pathways
Glycolysis via Dihydroxyacetone phosphate

## Proteins
Phosphatidate cytidylyltransferase 2 (CDS2, O95674); Cardiolipin synthase (CRLS1, Q9UJA2); CDP-diacylglycerol--glycerol-3-phosphate 3-phosphatidyltransferase, mitochondrial (PGS1, Q32NB8); Glycerol-3-phosphate acyltransferase 1, mitochondrial (GPAM, Q9HCL2); Glycerol-3-phosphate dehydrogenase [NAD(+)], cytoplasmic (GPD1, P21695); Phosphatidylglycerophosphatase and protein-tyrosine phosphatase 1 (PTPMT1, Q8WUK0); 1-acyl-sn-glycerol-3-phosphate acyltransferase epsilon (AGPAT5, Q9NUQ2)

## Metabolites
Anteisopentadecanoyl-CoA; Anteisotridecanoyl-CoA; CDP-DG(a-13:0/a-15:0); CDP-DG(i-16:0/a-25:0); CL(a-13:0/a-15:0/i-16:0/a-25:0); Coenzyme A; Cytidine monophosphate; Cytidine triphosphate; Dihydroxyacetone phosphate; Glycerol 3-phosphate; Hydrogen Ion; LPA(a-13:0/0:0); NAD; NADH; PA(a-13:0/a-15:0); PG(a-13:0/a-15:0); PGP(a-13:0/a-15:0); Phosphate; Pyrophosphate; Water

## References
PMID 16678169, PMID 21173190, PMID 22409430, PMID 18238778, PMID 16460752, PMID 24549054, PMID 7772607, PMID 14702039, PMID 17974005